28127.0 (lanl/friendlyNets): genome-scale metabolic model of Hoylesella buccalis
File 28127.0.xml in the GitHub repository lanl/friendlyNets.

The model has 909 reactions, 922 metabolites and 492 genes. Metabolites by compartment: cytosol 857, extracellular space 65.
The model file names no subsystems; reactions are grouped by the subsystem or pathway that their identifiers have in BiGG, VMH, KEGG or MetaCyc, so a group may be only a fragment of its pathway.

Subsystems (reactions, genes):
- Reactions with no subsystem: 206, 154
- Transport: 77, 53
- Exchange and demand reactions: 68, 0
- Purine metabolism: 61, 40
- Pyrimidine metabolism: 57, 33
- Fatty acid biosynthesis: 36, 12
- Glycine, serine and threonine metabolism: 19, 15
- Porphyrin and chlorophyll metabolism: 19, 6
- Lipopolysaccharide biosynthesis: 18, 13
- Nicotinate and nicotinamide metabolism: 16, 16
- Phenylalanine, tyrosine and tryptophan biosynthesis: 16, 10
- Folate biosynthesis: 14, 14
- Terpenoid backbone biosynthesis: 14, 6
- Cysteine and methionine metabolism: 12, 10
- Starch and sucrose metabolism: 12, 13
- Alanine, aspartate and glutamate metabolism: 12, 17
- Ubiquinone and other terpenoid-quinone biosynthesis: 12, 10
- Amino sugar and nucleotide sugar metabolism: 11, 9
- Riboflavin metabolism: 10, 5
- One carbon pool by folate: 10, 7
- Glycolysis / Gluconeogenesis: 9, 10
- Pentose phosphate pathway: 9, 7
- Galactose metabolism: 9, 7
- Lysine biosynthesis: 9, 7
- biotin biosynthesis I: 9, 5
- Fatty Acid Degradation: 8, 1
- Fructose and mannose metabolism: 7, 7
- Arginine and proline metabolism: 7, 6
- Peptidoglycan biosynthesis: 6, 5
- Biotin metabolism: 6, 1
- Thiamine metabolism: 6, 5
- Streptomycin biosynthesis: 5, 6
- Pentose and glucuronate interconversions: 5, 3
- Histidine metabolism: 5, 5
- Pantothenate and CoA biosynthesis: 5, 3
- Citrate cycle (TCA cycle): 5, 11
- superpathway of chorismate metabolism: 4, 3
- Methane metabolism: 4, 3
- Glycerophospholipid metabolism: 4, 3
- Nitrogen metabolism: 4, 2
- Sulfur metabolism: 4, 1
- Vitamin B6 metabolism: 3, 4
- Carbon fixation in photosynthetic organisms: 3, 2
- Valine, leucine and isoleucine degradation: 3, 1
- D-Glutamine and D-glutamate metabolism: 3, 3
- Glutathione metabolism: 3, 3
- 6-hydroxymethyl-dihydropterin diphosphate biosynthesis II (Methanocaldococcus): 3, 0
- ubiquinol-8 biosynthesis (eukaryotic): 3, 0
- superpathway of branched chain amino acid biosynthesis: 3, 0
- L-methionine biosynthesis I: 3, 0
- Taurine and hypotaurine metabolism: 2, 2
- Propanoate metabolism: 2, 2
- Lipoic acid metabolism: 2, 1
- ATP biosynthesis: 2, 8
- D-Alanine metabolism: 2, 2
- Pyruvate metabolism: 2, 2
- long-chain fatty acid activation: 2, 2
- Lipid A-core biosynthesis (E. coli K-12): 2, 0
- dissimilatory sulfate reduction II (to thiosulfate): 2, 0
- sulfide oxidation III (persulfide dioxygenase): 2, 0
- S-adenosyl-L-methionine cycle I: 1, 1
- superpathway of (Kdo)2-lipid A biosynthesis: 1, 1
- D-arabinose degradation II: 1, 1
- L-lysine biosynthesis I: 1, 1
- 1,3-propanediol biosynthesis (engineered): 1, 1
- rubber biosynthesis: 1, 1
- Tyrosine metabolism: 1, 1
- Butanoate metabolism: 1, 2
- enterobacterial common antigen biosynthesis: 1, 1
- aerobic respiration I (cytochrome c): 1, 3
- Glyoxylate and dicarboxylate metabolism: 1, 2
- trehalose biosynthesis I: 1, 1
- Aminobenzoate degradation: 1, 3
- 9-decynoate biosynthesis: 1, 1
- sedoheptulose bisphosphate bypass: 1, 1
- Phenylalanine metabolism: 1, 4
- Sphingolipid metabolism: 1, 1
- pyruvate fermentation to acetate and lactate I: 1, 1
- methylerythritol phosphate pathway I: 1, 1
- glycogen degradation I: 1, 1
- Lysine degradation: 1, 0
- Valine, leucine and isoleucine biosynthesis: 1, 0
- Tryptophan metabolism: 1, 0
- L-lysine degradation VII: 1, 0
- glycine betaine biosynthesis IV (from glycine): 1, 0
- Glycerolipid metabolism: 1, 0
- superpathway of fatty acid biosynthesis II (plant): 1, 0
- fatty acid elongation -- saturated: 1, 0
- palmitate biosynthesis I (animals and fungi): 1, 0
- superpathway of pentose and pentitol degradation: 1, 0
- L-cysteine degradation II: 1, 0
- sulfur oxidation II (Fe+3-dependent): 1, 0

Biomass reaction biomass: 0.00280616 Heme + 0.00280616 Siroheme + 0.00280616 Spermidine + 0.00280616 Sulfate + 0.00280616 Mn2+ + 0.00280616 Co2+ + 0.0250106 core oligosaccharide lipid A + 0.00280616 2-Demethylmenaquinone 8 + 0.00280616 5-Methyltetrahydrofolate + 0.0311453 Stearoylcardiolipin (B. subtilis) + 0.0472019 L-Tryptophan + 0.00280616 Calomide + 0.00280616 Tetrahydrofolate + 0.00280616 Ubiquinone-8 + 0.00280616 Fe2+ + 0.0250106 Peptidoglycan polymer (n subunits) + 0.00280616 Menaquinone 8 + 0.00280616 Riboflavin + 0.00280616 NAD + 40.1102 ATP + 0.219088 L-Glutamate + 0.0908319 UTP + 0.00280616 FMN + 0.00280616 CoA + 0.0311453 phosphatidylethanolamine dioctadecanoyl + 0.0311453 Phosphatidylglycerol dioctadecanoyl + 0.427934 L-Alanine + DNA replication + 0.00280616 Zn2+ + 0.211073 L-Threonine + 0.00280616 10-Formyltetrahydrofolate + 0.00280616 Pyridoxal phosphate + 0.00280616 BIOT + 0.00280616 ACP + 0.246697 L-Arginine + 0.00280616 S-Adenosyl-L-methionine + 0.0157642 TTP + Protein biosynthesis + 0.135407 GTP + 0.375389 L-Leucine + 0.00280616 GSH + 0.00280616 Cu2+ + 0.200831 L-Aspartate + 0.184355 L-Proline + 0.0841036 CTP + 0.241799 L-Isoleucine + 0.219088 L-Glutamine + 0.00280616 NADP + 0.00280616 Ca2+ + 0.50987 Glycine + 0.154519 L-Phenylalanine + RNA transcription + 0.00280616 Putrescine + 0.0162769 dCTP + 0.200831 L-Asparagine + 0.127801 L-Methionine + 0.00280616 UDP-N-acetylglucosamine + 0.0157642 dATP + 0.00280616 Cl- + 0.352233 L-Valine + 0.0250106 Bactoprenyl diphosphate + 0.120677 L-Tyrosine + 0.0162769 dGTP + 0.00280616 fe3 + 0.0761465 L-Cysteine + 0.00280616 TPP + 0.0792636 L-Histidine + 35.5403 H2O + 0.00280616 FAD + 0.179456 L-Serine + 0.00280616 K+ + 0.285438 L-Lysine + 0.00280616 Mg => 0.00280616 apo-ACP + Biomass + 0.00280616 Dimethylbenzimidazole + 40 ADP + 40 H+ + 0.4846 PPi + 39.9972 Phosphate + 0.0250106 Peptidoglycan polymer (n-1 subunits) + 0.00280616 Cobinamide